SRR9205599.asm1 (Gibbons-Lab/2021_microbiome_course_data): Sterol Biosynthesis
Organism: an organism or community that the file does not name
7 reactions and 2 genes.
The model file names no subsystems; reactions are grouped by the subsystem or pathway that their identifiers have in BiGG, VMH, KEGG or MetaCyc, so a group may be only a fragment of its pathway.

- CoA + R Mevalonate + 2 NADP+ <=> 2 H+ + Hydroxymethylglutaryl CoA + 2 NADPH in the cytosol. Hydroxymethylglutaryl CoA reductase (EC 1.1.1.34), no gene assigned.
- ATP + R Mevalonate => R 5 Phosphomevalonate + ADP + H+ in the cytosol. Mevalonate kinase  atp (EC 2.7.1.36), encoded by k141_39_113.
- R 5 Phosphomevalonate + ATP => R 5 Diphosphomevalonate + ADP in the cytosol. Phosphomevalonate kinase (EC 2.7.4.2), no gene assigned.
- R 5 Diphosphomevalonate + ATP => ADP + CO2 + Isopentenyl diphosphate + Phosphate in the cytosol. Diphosphomevalonate decarboxylase (EC 4.1.1.33), no gene assigned.
- CTP + R Mevalonate => R 5 Phosphomevalonate + CDP + H+ in the cytosol. Mevalonate kinase  ctp (EC 2.7.1.36), encoded by k141_114_9.
- GTP + R Mevalonate => R 5 Phosphomevalonate + GDP + H+ in the cytosol. Mevalonate kinase  gtp (EC 2.7.1.36), encoded by k141_114_9.
- R Mevalonate + UTP => R 5 Phosphomevalonate + H+ + UDP in the cytosol. Mevalonate kinase  utp (EC 2.7.1.36), encoded by k141_114_9.